One subsystem of BPE_RA9 (Devlin-Moyer/macaw), a genome-scale metabolic model of an organism or community that the file does not name: 6 reactions and 6 genes.

1. UDP-N-acetylglucosamine acyltransferase, EC 2.3.1.129
   HMA + UDP-N-acetyl-alpha-D-glucosamine → Acyl carrier protein + UDP-3-O-[(3R)-3-hydroxymyristoyl]-N-acetyl-alpha-D-glucosamine  (system)
   Genes: BP1431

2. UDP-3-O-acyl-N-acetylglucosamine deacetylase, EC 3.5.1.108
   UDP-3-O-[(3R)-3-hydroxymyristoyl]-N-acetyl-alpha-D-glucosamine + H2O → acetate + UDP-3-O-(3-hydroxymyristoyl)-alpha-D-glucosamine  (system)
   Genes: BP3017

3. UDP-3-O-(3-hydroxymyristoyl)glucosamine N-acyltransferase, EC 2.3.1.191
   HMA + UDP-3-O-(3-hydroxymyristoyl)-alpha-D-glucosamine → Acyl carrier protein + UDP-2-N,3-O-bis[(3R)-3-hydroxytetradecanoyl]-alpha-D-glucosamine + H+  (system)
   Genes: BP1429

4. UDP-2,3-diacylglucosamine diphosphatase, EC 3.6.1.54
   UDP-2-N,3-O-bis[(3R)-3-hydroxytetradecanoyl]-alpha-D-glucosamine + H2O → lipid X + 2 H+ + UMP  (system)
   Genes: BP1905

5. lipid A disaccharide synthase, EC 2.4.1.182
   lipid X + UDP-2-N,3-O-bis[(3R)-3-hydroxytetradecanoyl]-alpha-D-glucosamine → lipid A disaccharide + H+ + UDP  (system)
   Genes: BP1432

6. tetraacyldisaccharide 4'-kinase, EC 2.7.1.130
   ATP + lipid A disaccharide → ADP + lipid IVA + H+  (system)
   Genes: BP2766

Genes: BP3017, BP2766, BP1905, BP1431, BP1429, BP1432

Subsystem: lipid IVA biosynthesis